ecHuman-GEM-integrated (HanhanXioyoge/ECOMAP): Reactions with no subsystem (part 25 of 100)
Organism: Homo sapiens
24260 reactions and 1890 genes.

- 3(S)-hydroxy-10,13,16-all-cis-docosatrienoyl-CoA -> H2O + trans,cis,cis,cis-2,10,13,16-docosatetraenoyl-CoA in the cytosol. MAR02419_EXP_4 (EC 4.2.1.134), encoded by HACD4.
- 3(S)-hydroxy-10,13,16-all-cis-docosatrienoyl-CoA -> H2O + trans,cis,cis,cis-2,10,13,16-docosatetraenoyl-CoA in the cytosol. MAR02419_EXP_5 (EC 4.2.1.134), encoded by HACD2.
- gamma-linolenoyl-CoA + H+ + malonyl-CoA -> 3-oxo-dihomo-gamma-linolenoyl-CoA + CO2 + CoA in the cytosol. MAR02371_EXP_6 (EC 2.3.1.199), encoded by ELOVL6.
- gamma-linolenoyl-CoA + H+ + malonyl-CoA -> 3-oxo-dihomo-gamma-linolenoyl-CoA + CO2 + CoA in the cytosol. MAR02371_EXP_7 (EC 2.3.1.199), encoded by ELOVL2.
- H+ + NADPH + trans,cis,cis,cis-2,13,16,19-docosatetraenoyl-CoA -> 13,16,19-docosatrienoyl-CoA + NADP+ in the cytosol. MAR02543_EXP_2 (EC 1.3.1.93), encoded by TECRL.
- 3(S)-hydroxy-docosa-13,16,19-all-cis-trienoyl-CoA -> H2O + trans,cis,cis,cis-2,13,16,19-docosatetraenoyl-CoA in the cytosol. MAR02542_EXP_2 (EC 4.2.1.134), encoded by HIGD2A.
- 3(S)-hydroxy-docosa-13,16,19-all-cis-trienoyl-CoA -> H2O + trans,cis,cis,cis-2,13,16,19-docosatetraenoyl-CoA in the cytosol. MAR02542_EXP_3 (EC 4.2.1.134), encoded by HACD1.
- 3(S)-hydroxy-docosa-13,16,19-all-cis-trienoyl-CoA -> H2O + trans,cis,cis,cis-2,13,16,19-docosatetraenoyl-CoA in the cytosol. MAR02542_EXP_4 (EC 4.2.1.134), encoded by HACD4.
- 3(S)-hydroxy-docosa-13,16,19-all-cis-trienoyl-CoA -> H2O + trans,cis,cis,cis-2,13,16,19-docosatetraenoyl-CoA in the cytosol. MAR02542_EXP_5 (EC 4.2.1.134), encoded by HACD2.
- 3(S)-hydroxy-tetracosa-12,15,18,21-all-cis-tetraenoyl-CoA -> 2-trans-9,12,15,18-all-cis-tetracosapentaenoyl-CoA + H2O in the cytosol. MAR02399_EXP_3 (EC 4.2.1.134), encoded by HACD1.
- 3(S)-hydroxy-tetracosa-12,15,18,21-all-cis-tetraenoyl-CoA -> 2-trans-9,12,15,18-all-cis-tetracosapentaenoyl-CoA + H2O in the cytosol. MAR02399_EXP_4 (EC 4.2.1.134), encoded by HACD4.
- 3(S)-hydroxy-tetracosa-12,15,18,21-all-cis-tetraenoyl-CoA -> 2-trans-9,12,15,18-all-cis-tetracosapentaenoyl-CoA + H2O in the cytosol. MAR02399_EXP_5 (EC 4.2.1.134), encoded by HACD2.
- 3(S)-hydroxy-tetracosa-12,15,18,21-all-cis-tetraenoyl-CoA -> H2O + trans,cis,cis,cis,cis-2,12,15,18,21-tetracosapentaenoyl-CoA in the cytosol. MAR02526_EXP_1 (EC 4.2.1.134), encoded by HACD3.
- H+ + NADPH + trans,cis,cis,cis,cis-2,12,15,18,21-tetracosapentaenoyl-CoA -> 12,15,18,21-tetracosatetraenoyl-CoA + NADP+ in the cytosol. MAR02528_EXP_1 (EC 1.3.1.93), encoded by TECR.
- H+ + NADPH + trans,cis,cis,cis,cis-2,12,15,18,21-tetracosapentaenoyl-CoA -> 12,15,18,21-tetracosatetraenoyl-CoA + NADP+ in the cytosol. MAR02528_EXP_2 (EC 1.3.1.93), encoded by TECRL.
- 3(S)-hydroxy-tetracosa-12,15,18,21-all-cis-tetraenoyl-CoA -> H2O + trans,cis,cis,cis,cis-2,12,15,18,21-tetracosapentaenoyl-CoA in the cytosol. MAR02526_EXP_2 (EC 4.2.1.134), encoded by HIGD2A.
- 3(S)-hydroxy-tetracosa-12,15,18,21-all-cis-tetraenoyl-CoA -> H2O + trans,cis,cis,cis,cis-2,12,15,18,21-tetracosapentaenoyl-CoA in the cytosol. MAR02526_EXP_3 (EC 4.2.1.134), encoded by HACD1.
- 3(S)-hydroxy-tetracosa-12,15,18,21-all-cis-tetraenoyl-CoA -> H2O + trans,cis,cis,cis,cis-2,12,15,18,21-tetracosapentaenoyl-CoA in the cytosol. MAR02526_EXP_4 (EC 4.2.1.134), encoded by HACD4.
- 3(S)-hydroxy-tetracosa-12,15,18,21-all-cis-tetraenoyl-CoA -> H2O + trans,cis,cis,cis,cis-2,12,15,18,21-tetracosapentaenoyl-CoA in the cytosol. MAR02526_EXP_5 (EC 4.2.1.134), encoded by HACD2.
- H+ + NADPH + trans,cis,cis,cis,cis-2,10,13,16,19-docosapentaenoyl-CoA -> 10,13,16,19-docosatetraenoyl-CoA + NADP+ in the cytosol. MAR02520_EXP_2 (EC 1.3.1.93), encoded by TECRL.
- 3(S)-hydroxy-docosa-10,13,16,19-all-cis-tetraenoyl-CoA -> H2O + trans,cis,cis,cis,cis-2,10,13,16,19-docosapentaenoyl-CoA in the cytosol. MAR02518_EXP_2 (EC 4.2.1.134), encoded by HIGD2A.
- 3(S)-hydroxy-docosa-10,13,16,19-all-cis-tetraenoyl-CoA -> H2O + trans,cis,cis,cis,cis-2,10,13,16,19-docosapentaenoyl-CoA in the cytosol. MAR02518_EXP_3 (EC 4.2.1.134), encoded by HACD1.
- 3(S)-hydroxy-docosa-10,13,16,19-all-cis-tetraenoyl-CoA -> H2O + trans,cis,cis,cis,cis-2,10,13,16,19-docosapentaenoyl-CoA in the cytosol. MAR02518_EXP_4 (EC 4.2.1.134), encoded by HACD4.
- 3(S)-hydroxy-docosa-10,13,16,19-all-cis-tetraenoyl-CoA -> H2O + trans,cis,cis,cis,cis-2,10,13,16,19-docosapentaenoyl-CoA in the cytosol. MAR02518_EXP_5 (EC 4.2.1.134), encoded by HACD2.
- (6Z,9Z,12Z,15Z)-octadecatetraenoyl-CoA + H+ + malonyl-CoA -> 3-keto-eicosa-8,11,14,17-all-cis-tetraenoyl-CoA + CO2 + CoA in the cytosol. MAR02475_EXP_1 (EC 2.3.1.199), encoded by ELOVL5.
- 3-keto-eicosa-8,11,14,17-all-cis-tetraenoyl-CoA + H+ + NADPH -> 3(S)-hydroxy-all-cis-8,11,14,17-eicosatetraenoyl-CoA + NADP+ in the cytosol. MAR02478 (EC 1.1.1.330), encoded by HSD17B12.
- 3(S)-hydroxy-all-cis-8,11,14,17-eicosatetraenoyl-CoA -> eicosa-(2E,8Z,11Z,14Z,17Z)-pentaenoyl-CoA + H2O in the cytosol. MAR02480_EXP_1 (EC 4.2.1.134), encoded by HACD3.
- eicosa-(2E,8Z,11Z,14Z,17Z)-pentaenoyl-CoA + H+ + NADPH -> (8Z,11Z,14Z,17Z)-eicosatetraenoyl-CoA + NADP+ in the cytosol. MAR02482_EXP_1 (EC 1.3.1.93), encoded by TECR.
- eicosa-(2E,8Z,11Z,14Z,17Z)-pentaenoyl-CoA + H+ + NADPH -> (8Z,11Z,14Z,17Z)-eicosatetraenoyl-CoA + NADP+ in the cytosol. MAR02482_EXP_2 (EC 1.3.1.93), encoded by TECRL.
- 3(S)-hydroxy-all-cis-8,11,14,17-eicosatetraenoyl-CoA -> eicosa-(2E,8Z,11Z,14Z,17Z)-pentaenoyl-CoA + H2O in the cytosol. MAR02480_EXP_2 (EC 4.2.1.134), encoded by HIGD2A.
- 3(S)-hydroxy-all-cis-8,11,14,17-eicosatetraenoyl-CoA -> eicosa-(2E,8Z,11Z,14Z,17Z)-pentaenoyl-CoA + H2O in the cytosol. MAR02480_EXP_3 (EC 4.2.1.134), encoded by HACD1.
- 3(S)-hydroxy-all-cis-8,11,14,17-eicosatetraenoyl-CoA -> eicosa-(2E,8Z,11Z,14Z,17Z)-pentaenoyl-CoA + H2O in the cytosol. MAR02480_EXP_4 (EC 4.2.1.134), encoded by HACD4.
- 3(S)-hydroxy-all-cis-8,11,14,17-eicosatetraenoyl-CoA -> eicosa-(2E,8Z,11Z,14Z,17Z)-pentaenoyl-CoA + H2O in the cytosol. MAR02480_EXP_5 (EC 4.2.1.134), encoded by HACD2.
- (6Z,9Z,12Z,15Z)-octadecatetraenoyl-CoA + H+ + malonyl-CoA -> 3-keto-eicosa-8,11,14,17-all-cis-tetraenoyl-CoA + CO2 + CoA in the cytosol. MAR02475_EXP_2 (EC 2.3.1.199), encoded by ELOVL1.
- (6Z,9Z,12Z,15Z)-octadecatetraenoyl-CoA + H+ + malonyl-CoA -> 3-keto-eicosa-8,11,14,17-all-cis-tetraenoyl-CoA + CO2 + CoA in the cytosol. MAR02475_EXP_3 (EC 2.3.1.199), encoded by ELOVL4.
- (6Z,9Z,12Z,15Z)-octadecatetraenoyl-CoA + H+ + malonyl-CoA -> 3-keto-eicosa-8,11,14,17-all-cis-tetraenoyl-CoA + CO2 + CoA in the cytosol. MAR02475_EXP_4 (EC 2.3.1.199), encoded by ELOVL3.
- (6Z,9Z,12Z,15Z)-octadecatetraenoyl-CoA + H+ + malonyl-CoA -> 3-keto-eicosa-8,11,14,17-all-cis-tetraenoyl-CoA + CO2 + CoA in the cytosol. MAR02475_EXP_5 (EC 2.3.1.199), encoded by ELOVL7.
- (6Z,9Z,12Z,15Z)-octadecatetraenoyl-CoA + H+ + malonyl-CoA -> 3-keto-eicosa-8,11,14,17-all-cis-tetraenoyl-CoA + CO2 + CoA in the cytosol. MAR02475_EXP_6 (EC 2.3.1.199), encoded by ELOVL6.
- (6Z,9Z,12Z,15Z)-octadecatetraenoyl-CoA + H+ + malonyl-CoA -> 3-keto-eicosa-8,11,14,17-all-cis-tetraenoyl-CoA + CO2 + CoA in the cytosol. MAR02475_EXP_7 (EC 2.3.1.199), encoded by ELOVL2.
- 2-trans-9,12,15,18,21-all-cis-tetracosahexaenoyl-CoA + H+ + NADPH -> (9Z,12Z,15Z,18Z,21Z)-tetracosapentaenoyl-CoA + NADP+ in the cytosol. MAR02503_EXP_2 (EC 1.3.1.93), encoded by TECRL.
- 3(S)-hydroxy-tetracosa-9,12,15,18,21-all-cis-pentaenoyl-CoA -> 2-trans-9,12,15,18,21-all-cis-tetracosahexaenoyl-CoA + H2O in the cytosol. MAR02501_EXP_2 (EC 4.2.1.134), encoded by HIGD2A.
- 3(S)-hydroxy-tetracosa-9,12,15,18,21-all-cis-pentaenoyl-CoA -> 2-trans-9,12,15,18,21-all-cis-tetracosahexaenoyl-CoA + H2O in the cytosol. MAR02501_EXP_3 (EC 4.2.1.134), encoded by HACD1.
- 3(S)-hydroxy-tetracosa-9,12,15,18,21-all-cis-pentaenoyl-CoA -> 2-trans-9,12,15,18,21-all-cis-tetracosahexaenoyl-CoA + H2O in the cytosol. MAR02501_EXP_4 (EC 4.2.1.134), encoded by HACD4.
- 3(S)-hydroxy-tetracosa-9,12,15,18,21-all-cis-pentaenoyl-CoA -> 2-trans-9,12,15,18,21-all-cis-tetracosahexaenoyl-CoA + H2O in the cytosol. MAR02501_EXP_5 (EC 4.2.1.134), encoded by HACD2.
- H+ + NADPH + trans,cis-2,17-hexacosadienoyl-CoA -> hexacosenoyl-CoA + NADP+ in the cytosol. MAR02338_EXP_2 (EC 1.3.1.93), encoded by TECRL.
- 3(S)-hydroxy-hexacosenoyl-CoA -> H2O + trans,cis-2,17-hexacosadienoyl-CoA in the cytosol. MAR02336_EXP_2 (EC 4.2.1.134), encoded by HIGD2A.
- 3(S)-hydroxy-hexacosenoyl-CoA -> H2O + trans,cis-2,17-hexacosadienoyl-CoA in the cytosol. MAR02336_EXP_3 (EC 4.2.1.134), encoded by HACD1.
- 3(S)-hydroxy-hexacosenoyl-CoA -> H2O + trans,cis-2,17-hexacosadienoyl-CoA in the cytosol. MAR02336_EXP_4 (EC 4.2.1.134), encoded by HACD4.
- 3(S)-hydroxy-hexacosenoyl-CoA -> H2O + trans,cis-2,17-hexacosadienoyl-CoA in the cytosol. MAR02336_EXP_5 (EC 4.2.1.134), encoded by HACD2.
- H+ + NADPH + trans,cis-2,15-tetracosadienoyl-CoA -> (15Z)-tetracosenoyl-CoA + NADP+ in the cytosol. MAR02330_EXP_2 (EC 1.3.1.93), encoded by TECRL.
- 3(S)-hydroxy-cis-15-tetracosaenoyl-CoA -> H2O + trans,cis-2,15-tetracosadienoyl-CoA in the cytosol. MAR02328_EXP_2 (EC 4.2.1.134), encoded by HIGD2A.
- 3(S)-hydroxy-cis-15-tetracosaenoyl-CoA -> H2O + trans,cis-2,15-tetracosadienoyl-CoA in the cytosol. MAR02328_EXP_3 (EC 4.2.1.134), encoded by HACD1.
- 3(S)-hydroxy-cis-15-tetracosaenoyl-CoA -> H2O + trans,cis-2,15-tetracosadienoyl-CoA in the cytosol. MAR02328_EXP_4 (EC 4.2.1.134), encoded by HACD4.
- 3(S)-hydroxy-cis-15-tetracosaenoyl-CoA -> H2O + trans,cis-2,15-tetracosadienoyl-CoA in the cytosol. MAR02328_EXP_5 (EC 4.2.1.134), encoded by HACD2.
- H+ + NADPH + trans,cis-2,13-docosadienoyl-CoA -> (13Z)-docosenoyl-CoA + NADP+ in the cytosol. MAR02321_EXP_2 (EC 1.3.1.93), encoded by TECRL.
- 3(S)-hydroxy-13-cis-docosenoyl-CoA -> H2O + trans,cis-2,13-docosadienoyl-CoA in the cytosol. MAR02319_EXP_2 (EC 4.2.1.134), encoded by HIGD2A.
- 3(S)-hydroxy-13-cis-docosenoyl-CoA -> H2O + trans,cis-2,13-docosadienoyl-CoA in the cytosol. MAR02319_EXP_3 (EC 4.2.1.134), encoded by HACD1.
- 3(S)-hydroxy-13-cis-docosenoyl-CoA -> H2O + trans,cis-2,13-docosadienoyl-CoA in the cytosol. MAR02319_EXP_4 (EC 4.2.1.134), encoded by HACD4.
- 3(S)-hydroxy-13-cis-docosenoyl-CoA -> H2O + trans,cis-2,13-docosadienoyl-CoA in the cytosol. MAR02319_EXP_5 (EC 4.2.1.134), encoded by HACD2.
- (2E)-hexacosenoyl-CoA + H+ + NADPH -> hexacosanoyl-CoA + NADP+ in the cytosol. MAR02219_EXP_2 (EC 1.3.1.93), encoded by TECRL.
- 3-hydroxyhexacosanoyl-CoA -> (2E)-hexacosenoyl-CoA + H2O in the cytosol. MAR02218_EXP_2 (EC 4.2.1.134), encoded by HIGD2A.
- 3-hydroxyhexacosanoyl-CoA -> (2E)-hexacosenoyl-CoA + H2O in the cytosol. MAR02218_EXP_3 (EC 4.2.1.134), encoded by HACD1.
- 3-hydroxyhexacosanoyl-CoA -> (2E)-hexacosenoyl-CoA + H2O in the cytosol. MAR02218_EXP_4 (EC 4.2.1.134), encoded by HACD4.
- 3-hydroxyhexacosanoyl-CoA -> (2E)-hexacosenoyl-CoA + H2O in the cytosol. MAR02218_EXP_5 (EC 4.2.1.134), encoded by HACD2.
- (2E)-tetracosenoyl-CoA + H+ + NADPH -> NADP+ + tetracosanoyl-CoA in the cytosol. MAR02214_EXP_2 (EC 1.3.1.93), encoded by TECRL.
- 3-hydroxytetracosanoyl-CoA -> (2E)-tetracosenoyl-CoA + H2O in the cytosol. MAR02213_EXP_2 (EC 4.2.1.134), encoded by HIGD2A.
- 3-hydroxytetracosanoyl-CoA -> (2E)-tetracosenoyl-CoA + H2O in the cytosol. MAR02213_EXP_3 (EC 4.2.1.134), encoded by HACD1.
- 3-hydroxytetracosanoyl-CoA -> (2E)-tetracosenoyl-CoA + H2O in the cytosol. MAR02213_EXP_4 (EC 4.2.1.134), encoded by HACD4.
- 3-hydroxytetracosanoyl-CoA -> (2E)-tetracosenoyl-CoA + H2O in the cytosol. MAR02213_EXP_5 (EC 4.2.1.134), encoded by HACD2.
- (2E)-docosenoyl-CoA + H+ + NADPH -> docosanoyl-CoA + NADP+ in the cytosol. MAR02210_EXP_2 (EC 1.3.1.93), encoded by TECRL.
- 3-hydroxydocosanoyl-CoA -> (2E)-docosenoyl-CoA + H2O in the cytosol. MAR02209_EXP_2 (EC 4.2.1.134), encoded by HIGD2A.
- 3-hydroxydocosanoyl-CoA -> (2E)-docosenoyl-CoA + H2O in the cytosol. MAR02209_EXP_3 (EC 4.2.1.134), encoded by HACD1.
- 3-hydroxydocosanoyl-CoA -> (2E)-docosenoyl-CoA + H2O in the cytosol. MAR02209_EXP_4 (EC 4.2.1.134), encoded by HACD4.
- 3-hydroxydocosanoyl-CoA -> (2E)-docosenoyl-CoA + H2O in the cytosol. MAR02209_EXP_5 (EC 4.2.1.134), encoded by HACD2.
- H+ + NADPH + trans,cis-2,11-docosadienoyl-CoA -> (11Z)-docosenoyl-CoA + NADP+ in the cytosol. MAR02356_EXP_2 (EC 1.3.1.93), encoded by TECRL.
- 3(S)-hydroxy-11-cis-docosenoyl-CoA -> H2O + trans,cis-2,11-docosadienoyl-CoA in the cytosol. MAR02355_EXP_2 (EC 4.2.1.134), encoded by HIGD2A.
- 3(S)-hydroxy-11-cis-docosenoyl-CoA -> H2O + trans,cis-2,11-docosadienoyl-CoA in the cytosol. MAR02355_EXP_3 (EC 4.2.1.134), encoded by HACD1.
- 3(S)-hydroxy-11-cis-docosenoyl-CoA -> H2O + trans,cis-2,11-docosadienoyl-CoA in the cytosol. MAR02355_EXP_4 (EC 4.2.1.134), encoded by HACD4.
- 3(S)-hydroxy-11-cis-docosenoyl-CoA -> H2O + trans,cis-2,11-docosadienoyl-CoA in the cytosol. MAR02355_EXP_5 (EC 4.2.1.134), encoded by HACD2.
- H+ + NADPH + trans,cis-2,9-eicosadienoyl-CoA -> 9-eicosenoyl-CoA + NADP+ in the cytosol. MAR02350_EXP_2 (EC 1.3.1.93), encoded by TECRL.
- 3(S)-hydroxy-9-cis-eicosenoyl-CoA -> H2O + trans,cis-2,9-eicosadienoyl-CoA in the cytosol. MAR02349_EXP_2 (EC 4.2.1.134), encoded by HIGD2A.
- 3(S)-hydroxy-9-cis-eicosenoyl-CoA -> H2O + trans,cis-2,9-eicosadienoyl-CoA in the cytosol. MAR02349_EXP_3 (EC 4.2.1.134), encoded by HACD1.
- 3(S)-hydroxy-9-cis-eicosenoyl-CoA -> H2O + trans,cis-2,9-eicosadienoyl-CoA in the cytosol. MAR02349_EXP_4 (EC 4.2.1.134), encoded by HACD4.
- 3(S)-hydroxy-9-cis-eicosenoyl-CoA -> H2O + trans,cis-2,9-eicosadienoyl-CoA in the cytosol. MAR02349_EXP_5 (EC 4.2.1.134), encoded by HACD2.
- H+ + NADPH + trans,cis-2,13-eicosadienoyl-CoA -> (13Z)-eicosenoyl-CoA + NADP+ in the cytosol. MAR02345_EXP_2 (EC 1.3.1.93), encoded by TECRL.
- 3(S)-hydroxy-13-cis-eicosenoyl-CoA -> H2O + trans,cis-2,13-eicosadienoyl-CoA in the cytosol. MAR02344_EXP_2 (EC 4.2.1.134), encoded by HIGD2A.
- 3(S)-hydroxy-13-cis-eicosenoyl-CoA -> H2O + trans,cis-2,13-eicosadienoyl-CoA in the cytosol. MAR02344_EXP_3 (EC 4.2.1.134), encoded by HACD1.
- 3(S)-hydroxy-13-cis-eicosenoyl-CoA -> H2O + trans,cis-2,13-eicosadienoyl-CoA in the cytosol. MAR02344_EXP_4 (EC 4.2.1.134), encoded by HACD4.
- 3(S)-hydroxy-13-cis-eicosenoyl-CoA -> H2O + trans,cis-2,13-eicosadienoyl-CoA in the cytosol. MAR02344_EXP_5 (EC 4.2.1.134), encoded by HACD2.
- 3-hydroxytricosanoyl-CoA -> (2E)-tricosenoyl-CoA + H2O in the cytosol. MAR02269_EXP_2 (EC 4.2.1.134), encoded by HIGD2A.
- 3-hydroxytricosanoyl-CoA -> (2E)-tricosenoyl-CoA + H2O in the cytosol. MAR02269_EXP_3 (EC 4.2.1.134), encoded by HACD1.
- 3-hydroxytricosanoyl-CoA -> (2E)-tricosenoyl-CoA + H2O in the cytosol. MAR02269_EXP_4 (EC 4.2.1.134), encoded by HACD4.
- 3-hydroxytricosanoyl-CoA -> (2E)-tricosenoyl-CoA + H2O in the cytosol. MAR02269_EXP_5 (EC 4.2.1.134), encoded by HACD2.
- (2E)-heneicosenoyl-CoA + H+ + NADPH -> heneicosanoyl-CoA + NADP+ in the cytosol. MAR02266_EXP_2 (EC 1.3.1.93), encoded by TECRL.
- 3-hydroxyheneicosanoyl-CoA -> (2E)-heneicosenoyl-CoA + H2O in the cytosol. MAR02265_EXP_2 (EC 4.2.1.134), encoded by HIGD2A.
- 3-hydroxyheneicosanoyl-CoA -> (2E)-heneicosenoyl-CoA + H2O in the cytosol. MAR02265_EXP_3 (EC 4.2.1.134), encoded by HACD1.
- 3-hydroxyheneicosanoyl-CoA -> (2E)-heneicosenoyl-CoA + H2O in the cytosol. MAR02265_EXP_4 (EC 4.2.1.134), encoded by HACD4.
- 3-hydroxyheneicosanoyl-CoA -> (2E)-heneicosenoyl-CoA + H2O in the cytosol. MAR02265_EXP_5 (EC 4.2.1.134), encoded by HACD2.
- (2E)-nonadecenoyl-CoA + H+ + NADPH -> NADP+ + nonadecanoyl-CoA in the cytosol. MAR02262_EXP_2 (EC 1.3.1.93), encoded by TECRL.
- 3-hydroxynonadecanoyl-CoA -> (2E)-nonadecenoyl-CoA + H2O in the cytosol. MAR02261_EXP_2 (EC 4.2.1.134), encoded by HIGD2A.
- 3-hydroxynonadecanoyl-CoA -> (2E)-nonadecenoyl-CoA + H2O in the cytosol. MAR02261_EXP_3 (EC 4.2.1.134), encoded by HACD1.
- 3-hydroxynonadecanoyl-CoA -> (2E)-nonadecenoyl-CoA + H2O in the cytosol. MAR02261_EXP_4 (EC 4.2.1.134), encoded by HACD4.
- 3-hydroxynonadecanoyl-CoA -> (2E)-nonadecenoyl-CoA + H2O in the cytosol. MAR02261_EXP_5 (EC 4.2.1.134), encoded by HACD2.
- 2 H+ + NADH + palmitate -> H2O + hexadecanal + NAD+ in the cytosol. MAR20016 (EC 1.2.1.48), encoded by ALDH3B1.
- 2 H+ + NADH + palmitate -> H2O + hexadecanal + NAD+ in the cytosol. MAR20016 (EC 1.2.1.48), encoded by ALDH3A2.
- 2 H+ + NADH + palmitate -> H2O + hexadecanal + NAD+ in the cytosol. MAR20016 (EC 1.2.1.48), encoded by ALDH3B2.
- H2O + palmitoyl-CoA -> CoA + H+ + palmitate in the cytosol. palmitoyl-CoA hydrolase (EC 3.1.2.2), encoded by ACOT7.
- H2O + palmitoyl-CoA -> CoA + H+ + palmitate in the cytosol. palmitoyl-CoA hydrolase (EC 3.1.2.2), encoded by ACOT2.
- H2O + palmitoyl-CoA -> CoA + H+ + palmitate in the cytosol. palmitoyl-CoA hydrolase (EC 3.1.2.2), encoded by BAAT.
- H2O + palmitoyl-CoA -> CoA + H+ + palmitate in the cytosol. palmitoyl-CoA hydrolase (EC 3.1.2.2), encoded by ACOT4.
- H2O + palmitoyl-CoA -> CoA + H+ + palmitate in the cytosol. palmitoyl-CoA hydrolase (EC 3.1.2.2), encoded by ACOT1.
- H2O + palmitoyl-CoA -> CoA + H+ + palmitate in the cytosol. palmitoyl-CoA hydrolase (EC 3.1.2.2), encoded by ACOT6.
- H+ + NADPH + O2 + palmitoyl-CoA -> 2 H2O + NADP+ + palmitoleoyl-CoA in the cytosol. MAR02286_EXP_1 (EC 1.14.19.1), encoded by SCD.
- H+ + NADPH + O2 + palmitoyl-CoA -> 2 H2O + NADP+ + palmitoleoyl-CoA in the cytosol. MAR02286_EXP_2 (EC 1.14.19.1), encoded by SCD5.
- H+ + NADPH + O2 + palmitoyl-CoA -> 7-hexadecenoyl-CoA + 2 H2O + NADP+ in the cytosol. MAR02287_EXP_1 (EC 1.14.19.1), encoded by SCD.
- H+ + NADPH + O2 + palmitoyl-CoA -> 7-hexadecenoyl-CoA + 2 H2O + NADP+ in the cytosol. MAR02287_EXP_2 (EC 1.14.19.1), encoded by SCD5.
- H+ + myristoyl-CoA + NADPH + O2 -> (9E)-tetradecenoyl-CoA + 2 H2O + NADP+ in the cytosol. MAR02281_EXP_1 (EC 1.14.19.1), encoded by SCD.
- H+ + myristoyl-CoA + NADPH + O2 -> (9E)-tetradecenoyl-CoA + 2 H2O + NADP+ in the cytosol. MAR02281_EXP_2 (EC 1.14.19.1), encoded by SCD5.
- H+ + myristoyl-CoA + NADPH + O2 -> (7Z)-tetradecenoyl-CoA + 2 H2O + NADP+ in the cytosol. MAR02282_EXP_1 (EC 1.14.19.1), encoded by SCD.
- H+ + myristoyl-CoA + NADPH + O2 -> (7Z)-tetradecenoyl-CoA + 2 H2O + NADP+ in the cytosol. MAR02282_EXP_2 (EC 1.14.19.1), encoded by SCD5.
- H+ + myristoyl-CoA + NADPH + O2 -> 5-tetradecenoyl-CoA + 2 H2O + NADP+ in the cytosol. MAR02284_EXP_1 (EC 1.14.19.1), encoded by SCD.
- H+ + myristoyl-CoA + NADPH + O2 -> 5-tetradecenoyl-CoA + 2 H2O + NADP+ in the cytosol. MAR02284_EXP_2 (EC 1.14.19.1), encoded by SCD5.
- H+ + myristoyl-CoA + NADH + O2 -> 2 H2O + NAD+ + Tetradecenoyl Coenzyme A (N-C14:1) in the cytosol. Desaturation of Myristic Acid to 9-Tetradecenoic Acid (EC 1.14.19.1), encoded by FADS2.
- H2O + Tetradecenoyl Coenzyme A (N-C14:1) -> (9E)-tetradecenoic acid + CoA + H+ in the cytosol. Hydrolysis of Fatty Acyl Coenzyme A (14:1), encoded by ACOT1.
- NAD+ + trans-4-hydroxy-L-proline -> 2 H+ + L-1-pyrroline-3-hydroxy-5-carboxylate + NADH in the cytosol. trans-4-Hydroxy-L-proline:NAD+ 5-oxidoreductase (EC 1.5.1.2), encoded by PYCR3.
- NAD+ + trans-4-hydroxy-L-proline -> 2 H+ + L-1-pyrroline-3-hydroxy-5-carboxylate + NADH in the cytosol. trans-4-Hydroxy-L-proline:NAD+ 5-oxidoreductase (EC 1.5.1.2), encoded by PYCR2.
- NAD+ + trans-4-hydroxy-L-proline -> 2 H+ + L-1-pyrroline-3-hydroxy-5-carboxylate + NADH in the cytosol. trans-4-Hydroxy-L-proline:NAD+ 5-oxidoreductase (EC 1.5.1.2), encoded by PYCR1.
- NADP+ + trans-4-hydroxy-L-proline -> 2 H+ + L-1-pyrroline-3-hydroxy-5-carboxylate + NADPH in the cytosol. trans-4-Hydroxy-L-proline:NADP+ 5-oxidoreductase (EC 1.5.1.2), encoded by PYCR3.
- NADP+ + trans-4-hydroxy-L-proline -> 2 H+ + L-1-pyrroline-3-hydroxy-5-carboxylate + NADPH in the cytosol. trans-4-Hydroxy-L-proline:NADP+ 5-oxidoreductase (EC 1.5.1.2), encoded by PYCR2.
- NADP+ + trans-4-hydroxy-L-proline -> 2 H+ + L-1-pyrroline-3-hydroxy-5-carboxylate + NADPH in the cytosol. trans-4-Hydroxy-L-proline:NADP+ 5-oxidoreductase (EC 1.5.1.2), encoded by PYCR1.
- AKG + O2 + proline -> CO2 + succinate + trans-4-hydroxy-L-proline in the cytosol. L-Proline,2-oxoglutarate:oxygen oxidoreductase (4-hydroxylating) (EC 1.14.11.2), encoded by P4HA1.
- AKG + O2 + proline -> CO2 + succinate + trans-4-hydroxy-L-proline in the cytosol. L-Proline,2-oxoglutarate:oxygen oxidoreductase (4-hydroxylating) (EC 1.14.11.2), encoded by P4HA3.
- AKG + phenylalanine -> glutamate + phenylpyruvate in the cytosol. L-Phenylalanine:2-oxoglutarate aminotransferase (EC 2.6.1.1, 2.6.1.5, 2.6.1.57), encoded by GOT1.
- 3-sulfopyruvate + glutamate -> AKG + L-cysteate in the cytosol. L-cysteate:2-oxoglutarate aminotransferase (EC 2.6.1.1, 2.6.1.3), encoded by GOT2.
- AKG + phenylalanine -> glutamate + phenylpyruvate in the cytosol. L-Phenylalanine:2-oxoglutarate aminotransferase (EC 2.6.1.1, 2.6.1.5, 2.6.1.57), encoded by GOT2.
- 4 ATP + dihydrofolate + 4 glutamate -> 4 ADP + 4 H+ + pentaglutamyl-folate(DHF) + 4 Pi in the cytosol. MAR08105 (EC 6.3.2.17), encoded by FPGS.
- ATP + glutamate + pentaglutamyl-folate(DHF) -> ADP + H+ + hexaglutamyl-folate(DHF) + Pi in the cytosol. MAR08106 (EC 6.3.2.17), encoded by FPGS.
- ATP + glutamate + hexaglutamyl-folate(DHF) -> ADP + H+ + heptaglutamyl-folate(DHF) + Pi in the cytosol. MAR08107 (EC 6.3.2.17), encoded by FPGS.
- glutamate + leukotriene E4 -> H2O + leukotriene F4 in the cytosol. (reversible), no gene assigned.
- glycine + leukotriene F4 -> H2O + leukotriene C4 in the cytosol. (reversible), no gene assigned.
- H2O + leukotriene C4 -> glutamate + LTD4 in the cytosol. leukotriene-C4 hydrolase (EC 2.3.2.2), encoded by GGT1.
- 5-formyl-THF + glutamate -> H+ + THF + N-formyl-L-glutamate in the cytosol. 5-Formyltetrahydrofolate:L-glutamate N-formiminotransferase (EC 2.1.2.5), encoded by FTCD.
- arginine + 2 glutamate -> 2 H2O + Arginyl-Glutamyl-Glutamate in the cytosol. Metabolism (Formation/Degradation) of ArgGluGlu (reversible), no gene assigned.
- 2 H2O + Arginyl-Glutamyl-Glutamate -> arginine + 2 glutamate in the cytosol. Metabolism (Formation/Degradation) of ArgGluGlu, no gene assigned.
- arginine + H2O -> citrulline + H+ + NH3 in the cytosol. L-Arginine iminohydrolase (EC 3.5.3.6), no gene assigned.
- arginine + H+ + NADPH + O2 -> H2O + N-(omega)-hydroxyarginine + NADP+ in the cytosol. L-arginine,NADPH:oxygen oxidoreductase (N-(omega)-hydroxyarginine-forming) (EC 1.14.13.39), encoded by NOS2.
- 2 N-(omega)-hydroxyarginine + NADPH + 2 O2 -> 2 citrulline + H+ + 2 H2O + NADP+ + 2 NO in the cytosol. N-(omega)-Hydroxyarginine,NADPH:oxygen oxidoreductase (nitric-oxide-forming) (EC 1.14.13.39), encoded by NOS2.
- 2 N-(omega)-hydroxyarginine + NADPH + 2 O2 -> 2 citrulline + H+ + 2 H2O + NADP+ + 2 NO in the cytosol. N-(omega)-Hydroxyarginine,NADPH:oxygen oxidoreductase (nitric-oxide-forming) (EC 1.14.13.39), encoded by NOS1.
- 2 N-(omega)-hydroxyarginine + NADPH + 2 O2 -> 2 citrulline + H+ + 2 H2O + NADP+ + 2 NO in the cytosol. N-(omega)-Hydroxyarginine,NADPH:oxygen oxidoreductase (nitric-oxide-forming) (EC 1.14.13.39), encoded by NOS3.
- H2O + N-(omega)-hydroxyarginine + NADP+ -> arginine + H+ + NADPH + O2 in the cytosol. L-arginine,NADPH:oxygen oxidoreductase (N-(omega)-hydroxyarginine-forming) (reversible) (EC 1.14.13.39), encoded by NOS2.
- arginine + H+ + NADPH + O2 -> H2O + N-(omega)-hydroxyarginine + NADP+ in the cytosol. L-arginine,NADPH:oxygen oxidoreductase (N-(omega)-hydroxyarginine-forming) (EC 1.14.13.39), encoded by NOS1.
- H2O + N-(omega)-hydroxyarginine + NADP+ -> arginine + H+ + NADPH + O2 in the cytosol. L-arginine,NADPH:oxygen oxidoreductase (N-(omega)-hydroxyarginine-forming) (reversible) (EC 1.14.13.39), encoded by NOS1.
- arginine + H+ + NADPH + O2 -> H2O + N-(omega)-hydroxyarginine + NADP+ in the cytosol. L-arginine,NADPH:oxygen oxidoreductase (N-(omega)-hydroxyarginine-forming) (EC 1.14.13.39), encoded by NOS3.
- H2O + N-(omega)-hydroxyarginine + NADP+ -> arginine + H+ + NADPH + O2 in the cytosol. L-arginine,NADPH:oxygen oxidoreductase (N-(omega)-hydroxyarginine-forming) (reversible) (EC 1.14.13.39), encoded by NOS3.
- arginine + glycine -> guanidinoacetate + ornithine in the cytosol. L-Arginine:glycine amidinotransferase (EC 2.1.4.1), encoded by GATM.
- guanidinoacetate + ornithine -> arginine + glycine in the cytosol. L-Arginine:glycine amidinotransferase (reversible) (EC 2.1.4.1), encoded by GATM.
- arginine + ATP + tRNA(arg) -> AMP + L-arginyl-tRNA(arg) + PPi in the cytosol. L-Arginine:tRNA(Arg) ligase (AMP-forming) (EC 6.1.1.19), encoded by RARS1.
- 372 ATP + 6 glycyl-tRNA(gly) + 373 H2O + 11 L-alanyl-tRNA(ala) + 9 L-arginyl-tRNA(arg) + L-asparaginyl-tRNA(asn) + 8 L-aspartyl-tRNA(asp) + 2 L-cysteinyl-tRNA(cys) + 7 L-glutaminyl-tRNA(gln) + 5 L-glutamyl-tRNA(glu) + L-histidyl-tRNA(his) + 4 L-isoleucyl-tRNA(ile) + 20 L-leucyl-tRNA(leu) + 4 L-lysyl-tRNA(lys) + 5 L-methionyl-tRNA(met) + 3 L-phenylalanyl-tRNA(phe) + 9 L-prolyl-tRNA(pro) + 8 L-seryl-tRNA(ser) + 6 L-threonyl-tRNA(thr) + 4 L-tyrosyl-tRNA(tyr) + 11 L-valyl-tRNA(val) -> 372 ADP + apo-[ACP] + 496 H+ + 372 Pi + 11 tRNA(ala) + 9 tRNA(arg) + tRNA(asn) + 8 tRNA(asp) + 2 tRNA(cys) + 7 tRNA(gln) + 5 tRNA(glu) + 6 tRNA(gly) + tRNA(his) + 4 tRNA(ile) + 20 tRNA(leu) + 4 tRNA(lys) + 5 tRNA(met) + 3 tRNA(phe) + 9 tRNA(pro) + 8 tRNA(ser) + 6 tRNA(thr) + 4 tRNA(tyr) + 11 tRNA(val) in the cytosol. MAR05155, no gene assigned.
- apo-[ACP] + 123 ATP + 246 H2O -> 123 ADP + 11 alanine + 9 arginine + asparagine + 8 aspartate + 2 cysteine + 5 glutamate + 7 glutamine + 6 glycine + 123 H+ + histidine + 4 isoleucine + 20 leucine + 4 lysine + 5 methionine + 3 phenylalanine + 123 Pi + 9 proline + 8 serine + 6 threonine + 4 tyrosine + 11 valine in the cytosol. MAR05266, no gene assigned.
- arginine + D-alanyl-D-alanine -> H2O + Arginyl-Alanyl-Alanine in the cytosol. Metabolism (Formation/Degradation) of ArgAlaAla, no gene assigned.
- H2O + Arginyl-Alanyl-Alanine -> arginine + D-alanyl-D-alanine in the cytosol. Metabolism (Formation/Degradation) of ArgAlaAla (reversible), no gene assigned.
- 2 arginine -> H2O + Arginyl-Arginine in the cytosol. Metabolism (Formation/Degradation) of ArgArg (reversible), no gene assigned.
- H2O + Arginyl-Arginine -> 2 arginine in the cytosol. Metabolism (Formation/Degradation) of ArgArg, no gene assigned.
- 2 arginine + lysine -> 2 H2O + Arginyl-Arginyl-Lysine in the cytosol. Metabolism (Formation/Degradation) of ArgArgLys (reversible), no gene assigned.
- 2 H2O + Arginyl-Arginyl-Lysine -> 2 arginine + lysine in the cytosol. Metabolism (Formation/Degradation) of ArgArgLys, no gene assigned.
- 2 arginine + methionine -> 2 H2O + Arginyl-Arginyl-Metheonine in the cytosol. Metabolism (Formation/Degradation) of ArgArgMet (reversible), no gene assigned.
- 2 H2O + Arginyl-Arginyl-Metheonine -> 2 arginine + methionine in the cytosol. Metabolism (Formation/Degradation) of ArgArgMet, no gene assigned.
- arginine + cysteine + glycine -> 2 H2O + Arginyl-Cystinyl-Glycine in the cytosol. Metabolism (Formation/Degradation) of ArgCysGly (reversible), no gene assigned.
- 2 H2O + Arginyl-Cystinyl-Glycine -> arginine + cysteine + glycine in the cytosol. Metabolism (Formation/Degradation) of ArgCysGly, no gene assigned.
- arginine + cysteine + serine -> 2 H2O + Arginyl-Cystinyl-Serine in the cytosol. Metabolism (Formation/Degradation) of ArgCysSer (reversible), no gene assigned.
- 2 H2O + Arginyl-Cystinyl-Serine -> arginine + cysteine + serine in the cytosol. Metabolism (Formation/Degradation) of ArgCysSer, no gene assigned.
- arginine + glutamate + proline -> 2 H2O + Arginyl-Glutamyl-Proline in the cytosol. Metabolism (Formation/Degradation) of ArgGluPro (reversible), no gene assigned.
- 2 H2O + Arginyl-Glutamyl-Proline -> arginine + glutamate + proline in the cytosol. Metabolism (Formation/Degradation) of ArgGluPro, no gene assigned.
- arginine + Glycyl-Glycine -> H2O + Arginyl-Glycyl-Glycine in the cytosol. Metabolism (Formation/Degradation) of ArgGlyGly, no gene assigned.
- H2O + Arginyl-Glycyl-Glycine -> arginine + Glycyl-Glycine in the cytosol. Metabolism (Formation/Degradation) of ArgGlyGly (reversible), no gene assigned.
- arginine + histidine + threonine -> 2 H2O + Arginyl-Histidyl-Threonine in the cytosol. Metabolism (Formation/Degradation) of ArgHisThr (reversible), no gene assigned.
- 2 H2O + Arginyl-Histidyl-Threonine -> arginine + histidine + threonine in the cytosol. Metabolism (Formation/Degradation) of ArgHisThr, no gene assigned.
- arginine + leucine + phenylalanine -> 2 H2O + Arginyl-Leucyl-Phenylalanine in the cytosol. Metabolism (Formation/Degradation) of ArgLeuPhe (reversible), no gene assigned.
- 2 H2O + Arginyl-Leucyl-Phenylalanine -> arginine + leucine + phenylalanine in the cytosol. Metabolism (Formation/Degradation) of ArgLeuPhe, no gene assigned.
- arginine + aspartate + lysine -> 2 H2O + Arginyl-Lysyl-Aspartate in the cytosol. Metabolism (Formation/Degradation) of ArgLysAsp (reversible), no gene assigned.
- 2 H2O + Arginyl-Lysyl-Aspartate -> arginine + aspartate + lysine in the cytosol. Metabolism (Formation/Degradation) of ArgLysAsp, no gene assigned.
- 2 arginine + phenylalanine -> 2 H2O + Arginyl-Phenylalanine-Arginine in the cytosol. Metabolism (Formation/Degradation) of ArgPheArg (reversible), no gene assigned.
- 2 H2O + Arginyl-Phenylalanine-Arginine -> 2 arginine + phenylalanine in the cytosol. Metabolism (Formation/Degradation) of ArgPheArg, no gene assigned.
- arginine + methionine + proline -> 2 H2O + Arginyl-Prolyl-Methionine in the cytosol. Metabolism (Formation/Degradation) of ArgProMet (reversible), no gene assigned.
- 2 H2O + Arginyl-Prolyl-Methionine -> arginine + methionine + proline in the cytosol. Metabolism (Formation/Degradation) of ArgProMet, no gene assigned.
- arginine + proline + threonine -> 2 H2O + Arginyl-Prolyl-Threonine in the cytosol. Metabolism (Formation/Degradation) of ArgProThr (reversible), no gene assigned.
- 2 H2O + Arginyl-Prolyl-Threonine -> arginine + proline + threonine in the cytosol. Metabolism (Formation/Degradation) of ArgProThr, no gene assigned.
- arginine + 2 serine -> 2 H2O + Arginyl-Seryl-Serine in the cytosol. Metabolism (Formation/Degradation) of ArgSerSer (reversible), no gene assigned.
- 2 H2O + Arginyl-Seryl-Serine -> arginine + 2 serine in the cytosol. Metabolism (Formation/Degradation) of ArgSerSer, no gene assigned.
- arginine + tyrosine + valine -> 2 H2O + Arginyl-Tyrosyl-Valine in the cytosol. Metabolism (Formation/Degradation) of ArgTyrVal (reversible), no gene assigned.
- 2 H2O + Arginyl-Tyrosyl-Valine -> arginine + tyrosine + valine in the cytosol. Metabolism (Formation/Degradation) of ArgTyrVal, no gene assigned.
- arginine + cysteine + valine -> 2 H2O + Arginyl-Valyl-Cysteine in the cytosol. Metabolism (Formation/Degradation) of ArgValCys (reversible), no gene assigned.
- 2 H2O + Arginyl-Valyl-Cysteine -> arginine + cysteine + valine in the cytosol. Metabolism (Formation/Degradation) of ArgValCys, no gene assigned.
- arginine + tryptophan + valine -> 2 H2O + Arginyl-Valyl-Tryptophan in the cytosol. Metabolism (Formation/Degradation) of ArgValTrp (reversible), no gene assigned.
- 2 H2O + Arginyl-Valyl-Tryptophan -> arginine + tryptophan + valine in the cytosol. Metabolism (Formation/Degradation) of ArgValTrp, no gene assigned.
- arginine + 2 asparagine -> 2 H2O + Asparaginyl-Asparaginyl-Arginine in the cytosol. Metabolism (Formation/Degradation) of AsnAsnArg (reversible), no gene assigned.
- 2 H2O + Asparaginyl-Asparaginyl-Arginine -> arginine + 2 asparagine in the cytosol. Metabolism (Formation/Degradation) of AsnAsnArg, no gene assigned.
- arginine + glutamate + leucine -> 2 H2O + Glutaminyl-Arginyl-Leucine in the cytosol. Metabolism (Formation/Degradation) of GluArgLeu (reversible), no gene assigned.
- 2 H2O + Glutaminyl-Arginyl-Leucine -> arginine + glutamate + leucine in the cytosol. Metabolism (Formation/Degradation) of GluArgLeu, no gene assigned.
- arginine + cysteine + histidine -> 2 H2O + Histidyl-Arginyl-Cysteine in the cytosol. Metabolism (Formation/Degradation) of HisArgCys (reversible), no gene assigned.
- 2 H2O + Histidyl-Arginyl-Cysteine -> arginine + cysteine + histidine in the cytosol. Metabolism (Formation/Degradation) of HisArgCys, no gene assigned.
- arginine + histidine + serine -> 2 H2O + Histidyl-Arginyl-Serine in the cytosol. Metabolism (Formation/Degradation) of HisArgSer (reversible), no gene assigned.
- 2 H2O + Histidyl-Arginyl-Serine -> arginine + histidine + serine in the cytosol. Metabolism (Formation/Degradation) of HisArgSer, no gene assigned.
- arginine + histidine + phenylalanine -> 2 H2O + Histidyl-Phenylalanyl-Arginine in the cytosol. Metabolism (Formation/Degradation) of HisPheArg (reversible), no gene assigned.
- 2 H2O + Histidyl-Phenylalanyl-Arginine -> arginine + histidine + phenylalanine in the cytosol. Metabolism (Formation/Degradation) of HisPheArg, no gene assigned.
- arginine + 2 isoleucine -> 2 H2O + Isoleucyl-Arginyl-Isoleucine in the cytosol. Metabolism (Formation/Degradation) of IleArgIle (reversible), no gene assigned.
- 2 H2O + Isoleucyl-Arginyl-Isoleucine -> arginine + 2 isoleucine in the cytosol. Metabolism (Formation/Degradation) of IleArgIle, no gene assigned.
- arginine + glycine + isoleucine -> 2 H2O + Isolecyl-Glycyl-Arginine in the cytosol. Metabolism (Formation/Degradation) of IleGlyArg (reversible), no gene assigned.
- 2 H2O + Isolecyl-Glycyl-Arginine -> arginine + glycine + isoleucine in the cytosol. Metabolism (Formation/Degradation) of IleGlyArg, no gene assigned.
- arginine + isoleucine + serine -> 2 H2O + Isolecyl-Seryl-Arginine in the cytosol. Metabolism (Formation/Degradation) of IleSerArg (reversible), no gene assigned.
- 2 H2O + Isolecyl-Seryl-Arginine -> arginine + isoleucine + serine in the cytosol. Metabolism (Formation/Degradation) of IleSerArg, no gene assigned.
- arginine + leucine + proline -> 2 H2O + Leucyl-Prolyl-Arginine in the cytosol. Metabolism (Formation/Degradation) of LeuProArg (reversible), no gene assigned.
- 2 H2O + Leucyl-Prolyl-Arginine -> arginine + leucine + proline in the cytosol. Metabolism (Formation/Degradation) of LeuProArg, no gene assigned.
- arginine + leucine + tryptophan -> 2 H2O + Leucyl-Tryptophanyl-Arginine in the cytosol. Metabolism (Formation/Degradation) of LeuTrpArg (reversible), no gene assigned.
- 2 H2O + Leucyl-Tryptophanyl-Arginine -> arginine + leucine + tryptophan in the cytosol. Metabolism (Formation/Degradation) of LeuTrpArg, no gene assigned.
- arginine + leucine + lysine -> H+ + 2 H2O + Lysyl-Arginyl-Leucine in the cytosol. Metabolism (Formation/Degradation) of LysArgLeu (reversible), no gene assigned.
- H+ + 2 H2O + Lysyl-Arginyl-Leucine -> arginine + leucine + lysine in the cytosol. Metabolism (Formation/Degradation) of LysArgLeu, no gene assigned.
- arginine + lysine + tryptophan -> 2 H2O + Lysyl-Tryptophanyl-Arginine in the cytosol. Metabolism (Formation/Degradation) of LysTrpArg (reversible), no gene assigned.
- 2 H2O + Lysyl-Tryptophanyl-Arginine -> arginine + lysine + tryptophan in the cytosol. Metabolism (Formation/Degradation) of LysTrpArg, no gene assigned.
- arginine + leucine + methionine -> 2 H2O + Methionyl-Arginyl-Leucine in the cytosol. Metabolism (Formation/Degradation) of MetArgLeu (reversible), no gene assigned.
- 2 H2O + Methionyl-Arginyl-Leucine -> arginine + leucine + methionine in the cytosol. Metabolism (Formation/Degradation) of MetArgLeu, no gene assigned.
- arginine + glycine + methionine -> 2 H2O + Methionyl-Glycyl-Arginine in the cytosol. Metabolism (Formation/Degradation) of MetGlyArg (reversible), no gene assigned.
- 2 H2O + Methionyl-Glycyl-Arginine -> arginine + glycine + methionine in the cytosol. Metabolism (Formation/Degradation) of MetGlyArg, no gene assigned.
- arginine + methionine + phenylalanine -> 2 H2O + Methionyl-Phenylalanyl-Arginine in the cytosol. Metabolism (Formation/Degradation) of MetPheArg (reversible), no gene assigned.
- 2 H2O + Methionyl-Phenylalanyl-Arginine -> arginine + methionine + phenylalanine in the cytosol. Metabolism (Formation/Degradation) of MetPheArg, no gene assigned.
- arginine + phenylalanine + proline -> 2 H2O + Phenylalanyl-Prolyl-Arginine in the cytosol. Metabolism (Formation/Degradation) of PheProArg (reversible), no gene assigned.
- 2 H2O + Phenylalanyl-Prolyl-Arginine -> arginine + phenylalanine + proline in the cytosol. Metabolism (Formation/Degradation) of PheProArg, no gene assigned.
- arginine + aspartate + proline -> 2 H2O + Prolyl-Arginyl-Aspartate in the cytosol. Metabolism (Formation/Degradation) of ProArgAsp (reversible), no gene assigned.
- 2 H2O + Prolyl-Arginyl-Aspartate -> arginine + aspartate + proline in the cytosol. Metabolism (Formation/Degradation) of ProArgAsp, no gene assigned.
- arginine + cysteine + proline -> 2 H2O + Prolyl-Arginyl-Cysteine in the cytosol. Metabolism (Formation/Degradation) of ProArgCys (reversible), no gene assigned.
- 2 H2O + Prolyl-Arginyl-Cysteine -> arginine + cysteine + proline in the cytosol. Metabolism (Formation/Degradation) of ProArgCys, no gene assigned.
- arginine + leucine + proline -> 2 H2O + Prolyl-Leucyl-Arginine in the cytosol. Metabolism (Formation/Degradation) of ProLeuArg (reversible), no gene assigned.
- 2 H2O + Prolyl-Leucyl-Arginine -> arginine + leucine + proline in the cytosol. Metabolism (Formation/Degradation) of ProLeuArg, no gene assigned.
- arginine + 2 proline -> 2 H2O + Prolyl-Prolyl-Arginine in the cytosol. Metabolism (Formation/Degradation) of ProProArg (reversible), no gene assigned.
- 2 H2O + Prolyl-Prolyl-Arginine -> arginine + 2 proline in the cytosol. Metabolism (Formation/Degradation) of ProProArg, no gene assigned.
- arginine + serine + tryptophan -> 2 H2O + Seryl-Arginyl-Tryptophan in the cytosol. Metabolism (Formation/Degradation) of SerArgTrp (reversible), no gene assigned.
- 2 H2O + Seryl-Arginyl-Tryptophan -> arginine + serine + tryptophan in the cytosol. Metabolism (Formation/Degradation) of SerArgTrp, no gene assigned.